# Ethanolamine-phosphate cytidylyltransferase (gene PCYT2, UniProt Q99447, HMDBP00738, locus 17q25.3); also called CTP:phosphoethanolamine cytidylyltransferase, Phosphorylethanolamine transferase (part 5 of 7)

Organism: Homo sapiens

## Pathways
Phosphatidylethanolamine Biosynthesis PE(18:1(9Z)/20:3(8Z,11Z,14Z)) (SMP15274); Phosphatidylethanolamine Biosynthesis PE(18:1(9Z)/20:4(5Z,8Z,11Z,14Z)) (SMP15275); Phosphatidylethanolamine Biosynthesis PE(18:1(9Z)/20:4(8Z,11Z,14Z,17Z)) (SMP15276); Phosphatidylethanolamine Biosynthesis PE(18:1(9Z)/20:5(5Z,8Z,11Z,14Z,17Z)) (SMP15277); Phosphatidylethanolamine Biosynthesis PE(18:1(9Z)/22:0) (SMP15278); Phosphatidylethanolamine Biosynthesis PE(18:1(9Z)/22:1(13Z)) (SMP15279); Phosphatidylethanolamine Biosynthesis PE(18:1(9Z)/22:2(13Z,16Z)) (SMP15280); Phosphatidylethanolamine Biosynthesis PE(18:1(9Z)/22:4(7Z,10Z,13Z,16Z)) (SMP15281); Phosphatidylethanolamine Biosynthesis PE(18:1(9Z)/22:5(4Z,7Z,10Z,13Z,16Z)) (SMP15282); Phosphatidylethanolamine Biosynthesis PE(18:1(9Z)/22:5(7Z,10Z,13Z,16Z,19Z)) (SMP15283); Phosphatidylethanolamine Biosynthesis PE(18:1(9Z)/22:6(4Z,7Z,10Z,13Z,16Z,19Z)) (SMP15284); Phosphatidylethanolamine Biosynthesis PE(18:1(9Z)/24:0) (SMP15285); Phosphatidylethanolamine Biosynthesis PE(18:1(9Z)/24:1(15Z)) (SMP15286); Phosphatidylethanolamine Biosynthesis PE(18:2(9Z,12Z)/14:0) (SMP15287); Phosphatidylethanolamine Biosynthesis PE(18:2(9Z,12Z)/14:1(9Z)) (SMP15288); Phosphatidylethanolamine Biosynthesis PE(18:2(9Z,12Z)/15:0) (SMP15289); Phosphatidylethanolamine Biosynthesis PE(18:2(9Z,12Z)/16:0) (SMP15290); Phosphatidylethanolamine Biosynthesis PE(18:2(9Z,12Z)/16:1(9Z)) (SMP15291); Phosphatidylethanolamine Biosynthesis PE(18:2(9Z,12Z)/18:0) (SMP15292); Phosphatidylethanolamine Biosynthesis PE(18:2(9Z,12Z)/18:1(11Z)) (SMP15293); Phosphatidylethanolamine Biosynthesis PE(18:2(9Z,12Z)/18:1(9Z)) (SMP15294); Phosphatidylethanolamine Biosynthesis PE(18:2(9Z,12Z)/18:2(9Z,12Z)) (SMP15295); Phosphatidylethanolamine Biosynthesis PE(18:2(9Z,12Z)/18:3(6Z,9Z,12Z)) (SMP15296); Phosphatidylethanolamine Biosynthesis PE(18:2(9Z,12Z)/18:3(9Z,12Z,15Z)) (SMP15297); Phosphatidylethanolamine Biosynthesis PE(18:2(9Z,12Z)/18:4(6Z,9Z,12Z,15Z)) (SMP15298); Phosphatidylethanolamine Biosynthesis PE(18:2(9Z,12Z)/20:0) (SMP15299); Phosphatidylethanolamine Biosynthesis PE(18:2(9Z,12Z)/20:1(11Z)) (SMP15300); Phosphatidylethanolamine Biosynthesis PE(18:2(9Z,12Z)/20:2(11Z,14Z)) (SMP15301); Phosphatidylethanolamine Biosynthesis PE(18:2(9Z,12Z)/20:3(5Z,8Z,11Z)) (SMP15302); Phosphatidylethanolamine Biosynthesis PE(18:2(9Z,12Z)/20:3(8Z,11Z,14Z)) (SMP15303); Phosphatidylethanolamine Biosynthesis PE(18:2(9Z,12Z)/20:4(5Z,8Z,11Z,14Z)) (SMP15304); Phosphatidylethanolamine Biosynthesis PE(18:2(9Z,12Z)/20:4(8Z,11Z,14Z,17Z)) (SMP15305); Phosphatidylethanolamine Biosynthesis PE(18:2(9Z,12Z)/20:5(5Z,8Z,11Z,14Z,17Z)) (SMP15306); Phosphatidylethanolamine Biosynthesis PE(18:2(9Z,12Z)/22:0) (SMP15307); Phosphatidylethanolamine Biosynthesis PE(18:2(9Z,12Z)/22:1(13Z)) (SMP15308); Phosphatidylethanolamine Biosynthesis PE(18:2(9Z,12Z)/22:2(13Z,16Z)) (SMP15309); Phosphatidylethanolamine Biosynthesis PE(18:2(9Z,12Z)/22:4(7Z,10Z,13Z,16Z)) (SMP15310); Phosphatidylethanolamine Biosynthesis PE(18:2(9Z,12Z)/22:5(4Z,7Z,10Z,13Z,16Z)) (SMP15311); Phosphatidylethanolamine Biosynthesis PE(18:2(9Z,12Z)/22:5(7Z,10Z,13Z,16Z,19Z)) (SMP15312); Phosphatidylethanolamine Biosynthesis PE(18:2(9Z,12Z)/22:6(4Z,7Z,10Z,13Z,16Z,19Z)) (SMP15313); Phosphatidylethanolamine Biosynthesis PE(18:2(9Z,12Z)/24:0) (SMP15314); Phosphatidylethanolamine Biosynthesis PE(18:2(9Z,12Z)/24:1(15Z)) (SMP15315); Phosphatidylethanolamine Biosynthesis PE(18:3(6Z,9Z,12Z)/14:0) (SMP15316); Phosphatidylethanolamine Biosynthesis PE(18:3(6Z,9Z,12Z)/14:1(9Z)) (SMP15317); Phosphatidylethanolamine Biosynthesis PE(18:3(6Z,9Z,12Z)/15:0) (SMP15318); Phosphatidylethanolamine Biosynthesis PE(18:3(6Z,9Z,12Z)/16:0) (SMP15319); Phosphatidylethanolamine Biosynthesis PE(18:3(6Z,9Z,12Z)/16:1(9Z)) (SMP15320); Phosphatidylethanolamine Biosynthesis PE(18:3(6Z,9Z,12Z)/18:0) (SMP15321); Phosphatidylethanolamine Biosynthesis PE(18:3(6Z,9Z,12Z)/18:1(11Z)) (SMP15322); Phosphatidylethanolamine Biosynthesis PE(18:3(6Z,9Z,12Z)/18:1(9Z)) (SMP15323); Phosphatidylethanolamine Biosynthesis PE(18:3(6Z,9Z,12Z)/18:2(9Z,12Z)) (SMP15324); Phosphatidylethanolamine Biosynthesis PE(18:3(6Z,9Z,12Z)/18:3(6Z,9Z,12Z)) (SMP15325); Phosphatidylethanolamine Biosynthesis PE(18:3(6Z,9Z,12Z)/18:3(9Z,12Z,15Z)) (SMP15326); Phosphatidylethanolamine Biosynthesis PE(18:3(6Z,9Z,12Z)/18:4(6Z,9Z,12Z,15Z)) (SMP15327); Phosphatidylethanolamine Biosynthesis PE(18:3(6Z,9Z,12Z)/20:0) (SMP15328); Phosphatidylethanolamine Biosynthesis PE(18:3(6Z,9Z,12Z)/20:1(11Z)) (SMP15329); Phosphatidylethanolamine Biosynthesis PE(18:3(6Z,9Z,12Z)/20:2(11Z,14Z)) (SMP15330); Phosphatidylethanolamine Biosynthesis PE(18:3(6Z,9Z,12Z)/20:3(5Z,8Z,11Z)) (SMP15331); Phosphatidylethanolamine Biosynthesis PE(18:3(6Z,9Z,12Z)/20:3(8Z,11Z,14Z)) (SMP15332); Phosphatidylethanolamine Biosynthesis PE(18:3(6Z,9Z,12Z)/20:4(5Z,8Z,11Z,14Z)) (SMP15333); Phosphatidylethanolamine Biosynthesis PE(18:3(6Z,9Z,12Z)/20:4(8Z,11Z,14Z,17Z)) (SMP15334); Phosphatidylethanolamine Biosynthesis PE(18:3(6Z,9Z,12Z)/20:5(5Z,8Z,11Z,14Z,17Z)) (SMP15335); Phosphatidylethanolamine Biosynthesis PE(18:3(6Z,9Z,12Z)/22:0) (SMP15336); Phosphatidylethanolamine Biosynthesis PE(18:3(6Z,9Z,12Z)/22:1(13Z)) (SMP15337); Phosphatidylethanolamine Biosynthesis PE(18:3(6Z,9Z,12Z)/22:2(13Z,16Z)) (SMP15338); Phosphatidylethanolamine Biosynthesis PE(18:3(6Z,9Z,12Z)/22:4(7Z,10Z,13Z,16Z)) (SMP15339); Phosphatidylethanolamine Biosynthesis PE(18:3(6Z,9Z,12Z)/22:5(4Z,7Z,10Z,13Z,16Z)) (SMP15340); Phosphatidylethanolamine Biosynthesis PE(18:3(6Z,9Z,12Z)/22:5(7Z,10Z,13Z,16Z,19Z)) (SMP15341); Phosphatidylethanolamine Biosynthesis PE(18:3(6Z,9Z,12Z)/22:6(4Z,7Z,10Z,13Z,16Z,19Z)) (SMP15342); Phosphatidylethanolamine Biosynthesis PE(18:3(6Z,9Z,12Z)/24:0) (SMP15343); Phosphatidylethanolamine Biosynthesis PE(18:3(6Z,9Z,12Z)/24:1(15Z)) (SMP15344); Phosphatidylethanolamine Biosynthesis PE(18:3(9Z,12Z,15Z)/14:0) (SMP15345); Phosphatidylethanolamine Biosynthesis PE(18:3(9Z,12Z,15Z)/14:1(9Z)) (SMP15346); Phosphatidylethanolamine Biosynthesis PE(18:3(9Z,12Z,15Z)/15:0) (SMP15347); Phosphatidylethanolamine Biosynthesis PE(18:3(9Z,12Z,15Z)/16:0) (SMP15348); Phosphatidylethanolamine Biosynthesis PE(18:3(9Z,12Z,15Z)/16:1(9Z)) (SMP15349); Phosphatidylethanolamine Biosynthesis PE(18:3(9Z,12Z,15Z)/18:0) (SMP15350); Phosphatidylethanolamine Biosynthesis PE(18:3(9Z,12Z,15Z)/18:1(11Z)) (SMP15351); Phosphatidylethanolamine Biosynthesis PE(18:3(9Z,12Z,15Z)/18:1(9Z)) (SMP15352); Phosphatidylethanolamine Biosynthesis PE(18:3(9Z,12Z,15Z)/18:2(9Z,12Z)) (SMP15353); Phosphatidylethanolamine Biosynthesis PE(18:3(9Z,12Z,15Z)/18:3(6Z,9Z,12Z)) (SMP15354); Phosphatidylethanolamine Biosynthesis PE(18:3(9Z,12Z,15Z)/18:3(9Z,12Z,15Z)) (SMP15355); Phosphatidylethanolamine Biosynthesis PE(18:3(9Z,12Z,15Z)/18:4(6Z,9Z,12Z,15Z)) (SMP15356); Phosphatidylethanolamine Biosynthesis PE(18:3(9Z,12Z,15Z)/20:0) (SMP15357); Phosphatidylethanolamine Biosynthesis PE(18:3(9Z,12Z,15Z)/20:1(11Z)) (SMP15358); Phosphatidylethanolamine Biosynthesis PE(18:3(9Z,12Z,15Z)/20:2(11Z,14Z)) (SMP15359); Phosphatidylethanolamine Biosynthesis PE(18:3(9Z,12Z,15Z)/20:3(5Z,8Z,11Z)) (SMP15360); Phosphatidylethanolamine Biosynthesis PE(18:3(9Z,12Z,15Z)/20:3(8Z,11Z,14Z)) (SMP15361); Phosphatidylethanolamine Biosynthesis PE(18:3(9Z,12Z,15Z)/20:4(5Z,8Z,11Z,14Z)) (SMP15362); Phosphatidylethanolamine Biosynthesis PE(18:3(9Z,12Z,15Z)/20:4(8Z,11Z,14Z,17Z)) (SMP15363); Phosphatidylethanolamine Biosynthesis PE(18:3(9Z,12Z,15Z)/20:5(5Z,8Z,11Z,14Z,17Z)) (SMP15364); Phosphatidylethanolamine Biosynthesis PE(18:3(9Z,12Z,15Z)/22:0) (SMP15365); Phosphatidylethanolamine Biosynthesis PE(18:3(9Z,12Z,15Z)/22:1(13Z)) (SMP15366); Phosphatidylethanolamine Biosynthesis PE(18:3(9Z,12Z,15Z)/22:2(13Z,16Z)) (SMP15367); Phosphatidylethanolamine Biosynthesis PE(18:3(9Z,12Z,15Z)/22:4(7Z,10Z,13Z,16Z)) (SMP15368); Phosphatidylethanolamine Biosynthesis PE(18:3(9Z,12Z,15Z)/22:5(4Z,7Z,10Z,13Z,16Z)) (SMP15369); Phosphatidylethanolamine Biosynthesis PE(18:3(9Z,12Z,15Z)/22:5(7Z,10Z,13Z,16Z,19Z)) (SMP15370); Phosphatidylethanolamine Biosynthesis PE(18:3(9Z,12Z,15Z)/22:6(4Z,7Z,10Z,13Z,16Z,19Z)) (SMP15371); Phosphatidylethanolamine Biosynthesis PE(18:3(9Z,12Z,15Z)/24:0) (SMP15372); Phosphatidylethanolamine Biosynthesis PE(18:3(9Z,12Z,15Z)/24:1(15Z)) (SMP15373); Phosphatidylethanolamine Biosynthesis PE(18:4(6Z,9Z,12Z,15Z)/14:0) (SMP15374); Phosphatidylethanolamine Biosynthesis PE(18:4(6Z,9Z,12Z,15Z)/14:1(9Z)) (SMP15375); Phosphatidylethanolamine Biosynthesis PE(18:4(6Z,9Z,12Z,15Z)/15:0) (SMP15376); Phosphatidylethanolamine Biosynthesis PE(18:4(6Z,9Z,12Z,15Z)/16:0) (SMP15377); Phosphatidylethanolamine Biosynthesis PE(18:4(6Z,9Z,12Z,15Z)/16:1(9Z)) (SMP15378); Phosphatidylethanolamine Biosynthesis PE(18:4(6Z,9Z,12Z,15Z)/18:0) (SMP15379); Phosphatidylethanolamine Biosynthesis PE(18:4(6Z,9Z,12Z,15Z)/18:1(11Z)) (SMP15380); Phosphatidylethanolamine Biosynthesis PE(18:4(6Z,9Z,12Z,15Z)/18:1(9Z)) (SMP15381); Phosphatidylethanolamine Biosynthesis PE(18:4(6Z,9Z,12Z,15Z)/18:2(9Z,12Z)) (SMP15382); Phosphatidylethanolamine Biosynthesis PE(18:4(6Z,9Z,12Z,15Z)/18:3(6Z,9Z,12Z)) (SMP15383); Phosphatidylethanolamine Biosynthesis PE(18:4(6Z,9Z,12Z,15Z)/18:3(9Z,12Z,15Z)) (SMP15384); Phosphatidylethanolamine Biosynthesis PE(18:4(6Z,9Z,12Z,15Z)/18:4(6Z,9Z,12Z,15Z)) (SMP15385); Phosphatidylethanolamine Biosynthesis PE(18:4(6Z,9Z,12Z,15Z)/20:0) (SMP15386); Phosphatidylethanolamine Biosynthesis PE(18:4(6Z,9Z,12Z,15Z)/20:1(11Z)) (SMP15387); Phosphatidylethanolamine Biosynthesis PE(18:4(6Z,9Z,12Z,15Z)/20:2(11Z,14Z)) (SMP15388); Phosphatidylethanolamine Biosynthesis PE(18:4(6Z,9Z,12Z,15Z)/20:3(5Z,8Z,11Z)) (SMP15389); Phosphatidylethanolamine Biosynthesis PE(18:4(6Z,9Z,12Z,15Z)/20:3(8Z,11Z,14Z)) (SMP15390); Phosphatidylethanolamine Biosynthesis PE(18:4(6Z,9Z,12Z,15Z)/20:4(5Z,8Z,11Z,14Z)) (SMP15391); Phosphatidylethanolamine Biosynthesis PE(18:4(6Z,9Z,12Z,15Z)/20:4(8Z,11Z,14Z,17Z)) (SMP15392); Phosphatidylethanolamine Biosynthesis PE(18:4(6Z,9Z,12Z,15Z)/20:5(5Z,8Z,11Z,14Z,17Z)) (SMP15393); Phosphatidylethanolamine Biosynthesis PE(18:4(6Z,9Z,12Z,15Z)/22:0) (SMP15394); Phosphatidylethanolamine Biosynthesis PE(18:4(6Z,9Z,12Z,15Z)/22:1(13Z)) (SMP15395); Phosphatidylethanolamine Biosynthesis PE(18:4(6Z,9Z,12Z,15Z)/22:2(13Z,16Z)) (SMP15396); Phosphatidylethanolamine Biosynthesis PE(18:4(6Z,9Z,12Z,15Z)/22:4(7Z,10Z,13Z,16Z)) (SMP15397); Phosphatidylethanolamine Biosynthesis PE(18:4(6Z,9Z,12Z,15Z)/22:5(4Z,7Z,10Z,13Z,16Z)) (SMP15398); Phosphatidylethanolamine Biosynthesis PE(18:4(6Z,9Z,12Z,15Z)/22:5(7Z,10Z,13Z,16Z,19Z)) (SMP15399); Phosphatidylethanolamine Biosynthesis PE(18:4(6Z,9Z,12Z,15Z)/22:6(4Z,7Z,10Z,13Z,16Z,19Z)) (SMP15400); Phosphatidylethanolamine Biosynthesis PE(18:4(6Z,9Z,12Z,15Z)/24:0) (SMP15401); Phosphatidylethanolamine Biosynthesis PE(18:4(6Z,9Z,12Z,15Z)/24:1(15Z)) (SMP15402); Phosphatidylethanolamine Biosynthesis PE(20:0/14:0) (SMP15403); Phosphatidylethanolamine Biosynthesis PE(20:0/14:1(9Z)) (SMP15404); Phosphatidylethanolamine Biosynthesis PE(20:0/15:0) (SMP15405); Phosphatidylethanolamine Biosynthesis PE(20:0/16:0) (SMP15406); Phosphatidylethanolamine Biosynthesis PE(20:0/16:1(9Z)) (SMP15407); Phosphatidylethanolamine Biosynthesis PE(20:0/18:0) (SMP15408); Phosphatidylethanolamine Biosynthesis PE(20:0/18:1(11Z)) (SMP15409); Phosphatidylethanolamine Biosynthesis PE(20:0/18:1(9Z)) (SMP15410); Phosphatidylethanolamine Biosynthesis PE(20:0/18:2(9Z,12Z)) (SMP15411); Phosphatidylethanolamine Biosynthesis PE(20:0/18:3(6Z,9Z,12Z)) (SMP15412); Phosphatidylethanolamine Biosynthesis PE(20:0/18:3(9Z,12Z,15Z)) (SMP15413); Phosphatidylethanolamine Biosynthesis PE(20:0/18:4(6Z,9Z,12Z,15Z)) (SMP15414); Phosphatidylethanolamine Biosynthesis PE(20:0/20:0) (SMP15415); Phosphatidylethanolamine Biosynthesis PE(20:0/20:1(11Z)) (SMP15416); Phosphatidylethanolamine Biosynthesis PE(20:0/20:2(11Z,14Z)) (SMP15417); Phosphatidylethanolamine Biosynthesis PE(20:0/20:3(5Z,8Z,11Z)) (SMP15418); Phosphatidylethanolamine Biosynthesis PE(20:0/20:3(8Z,11Z,14Z)) (SMP15419); Phosphatidylethanolamine Biosynthesis PE(20:0/20:4(5Z,8Z,11Z,14Z)) (SMP15420); Phosphatidylethanolamine Biosynthesis PE(20:0/20:4(8Z,11Z,14Z,17Z)) (SMP15421); Phosphatidylethanolamine Biosynthesis PE(20:0/20:5(5Z,8Z,11Z,14Z,17Z)) (SMP15422); Phosphatidylethanolamine Biosynthesis PE(20:0/22:0) (SMP15423); Phosphatidylethanolamine Biosynthesis PE(20:0/22:1(13Z)) (SMP15424); Phosphatidylethanolamine Biosynthesis PE(20:0/22:2(13Z,16Z)) (SMP15425); Phosphatidylethanolamine Biosynthesis PE(20:0/22:4(7Z,10Z,13Z,16Z)) (SMP15426); Phosphatidylethanolamine Biosynthesis PE(20:0/22:5(4Z,7Z,10Z,13Z,16Z)) (SMP15427); Phosphatidylethanolamine Biosynthesis PE(20:0/22:5(7Z,10Z,13Z,16Z,19Z)) (SMP15428); Phosphatidylethanolamine Biosynthesis PE(20:0/22:6(4Z,7Z,10Z,13Z,16Z,19Z)) (SMP15429); Phosphatidylethanolamine Biosynthesis PE(20:0/24:0) (SMP15430); Phosphatidylethanolamine Biosynthesis PE(20:0/24:1(15Z)) (SMP15431); Phosphatidylethanolamine Biosynthesis PE(20:1(11Z)/14:0) (SMP15432); Phosphatidylethanolamine Biosynthesis PE(20:1(11Z)/14:1(9Z)) (SMP15433); Phosphatidylethanolamine Biosynthesis PE(20:1(11Z)/15:0) (SMP15434); Phosphatidylethanolamine Biosynthesis PE(20:1(11Z)/16:0) (SMP15435); Phosphatidylethanolamine Biosynthesis PE(20:1(11Z)/16:1(9Z)) (SMP15436); Phosphatidylethanolamine Biosynthesis PE(20:1(11Z)/18:0) (SMP15437); Phosphatidylethanolamine Biosynthesis PE(20:1(11Z)/18:1(11Z)) (SMP15438); Phosphatidylethanolamine Biosynthesis PE(20:1(11Z)/18:1(9Z)) (SMP15439); Phosphatidylethanolamine Biosynthesis PE(20:1(11Z)/18:2(9Z,12Z)) (SMP15440); Phosphatidylethanolamine Biosynthesis PE(20:1(11Z)/18:3(6Z,9Z,12Z)) (SMP15441); Phosphatidylethanolamine Biosynthesis PE(20:1(11Z)/18:3(9Z,12Z,15Z)) (SMP15442); Phosphatidylethanolamine Biosynthesis PE(20:1(11Z)/18:4(6Z,9Z,12Z,15Z)) (SMP15443); Phosphatidylethanolamine Biosynthesis PE(20:1(11Z)/20:0) (SMP15444); Phosphatidylethanolamine Biosynthesis PE(20:1(11Z)/20:1(11Z)) (SMP15445); Phosphatidylethanolamine Biosynthesis PE(20:1(11Z)/20:2(11Z,14Z)) (SMP15446); Phosphatidylethanolamine Biosynthesis PE(20:1(11Z)/20:3(5Z,8Z,11Z)) (SMP15447); Phosphatidylethanolamine Biosynthesis PE(20:1(11Z)/20:3(8Z,11Z,14Z)) (SMP15448); Phosphatidylethanolamine Biosynthesis PE(20:1(11Z)/20:4(5Z,8Z,11Z,14Z)) (SMP15449); Phosphatidylethanolamine Biosynthesis PE(20:1(11Z)/20:4(8Z,11Z,14Z,17Z)) (SMP15450); Phosphatidylethanolamine Biosynthesis PE(20:1(11Z)/20:5(5Z,8Z,11Z,14Z,17Z)) (SMP15451); Phosphatidylethanolamine Biosynthesis PE(20:1(11Z)/22:0) (SMP15452); Phosphatidylethanolamine Biosynthesis PE(20:1(11Z)/22:1(13Z)) (SMP15453); Phosphatidylethanolamine Biosynthesis PE(20:1(11Z)/22:2(13Z,16Z)) (SMP15454); Phosphatidylethanolamine Biosynthesis PE(20:1(11Z)/22:4(7Z,10Z,13Z,16Z)) (SMP15455); Phosphatidylethanolamine Biosynthesis PE(20:1(11Z)/22:5(4Z,7Z,10Z,13Z,16Z)) (SMP15456); Phosphatidylethanolamine Biosynthesis PE(20:1(11Z)/22:5(7Z,10Z,13Z,16Z,19Z)) (SMP15457); Phosphatidylethanolamine Biosynthesis PE(20:1(11Z)/22:6(4Z,7Z,10Z,13Z,16Z,19Z)) (SMP15458); Phosphatidylethanolamine Biosynthesis PE(20:1(11Z)/24:0) (SMP15459); Phosphatidylethanolamine Biosynthesis PE(20:1(11Z)/24:1(15Z)) (SMP15460); Phosphatidylethanolamine Biosynthesis PE(20:2(11Z,14Z)/14:0) (SMP15461); Phosphatidylethanolamine Biosynthesis PE(20:2(11Z,14Z)/14:1(9Z)) (SMP15462); Phosphatidylethanolamine Biosynthesis PE(20:2(11Z,14Z)/15:0) (SMP15463); Phosphatidylethanolamine Biosynthesis PE(20:2(11Z,14Z)/16:0) (SMP15464); Phosphatidylethanolamine Biosynthesis PE(20:2(11Z,14Z)/16:1(9Z)) (SMP15465); Phosphatidylethanolamine Biosynthesis PE(20:2(11Z,14Z)/18:0) (SMP15466); Phosphatidylethanolamine Biosynthesis PE(20:2(11Z,14Z)/18:1(11Z)) (SMP15467); Phosphatidylethanolamine Biosynthesis PE(20:2(11Z,14Z)/18:1(9Z)) (SMP15468); Phosphatidylethanolamine Biosynthesis PE(20:2(11Z,14Z)/18:2(9Z,12Z)) (SMP15469); Phosphatidylethanolamine Biosynthesis PE(20:2(11Z,14Z)/18:3(6Z,9Z,12Z)) (SMP15470); Phosphatidylethanolamine Biosynthesis PE(20:2(11Z,14Z)/18:3(9Z,12Z,15Z)) (SMP15471); Phosphatidylethanolamine Biosynthesis PE(20:2(11Z,14Z)/18:4(6Z,9Z,12Z,15Z)) (SMP15472); Phosphatidylethanolamine Biosynthesis PE(20:2(11Z,14Z)/20:0) (SMP15473); Phosphatidylethanolamine Biosynthesis PE(20:2(11Z,14Z)/20:1(11Z)) (SMP15474); Phosphatidylethanolamine Biosynthesis PE(20:2(11Z,14Z)/20:2(11Z,14Z)) (SMP15475); Phosphatidylethanolamine Biosynthesis PE(20:2(11Z,14Z)/20:3(5Z,8Z,11Z)) (SMP15476); Phosphatidylethanolamine Biosynthesis PE(20:2(11Z,14Z)/20:3(8Z,11Z,14Z)) (SMP15477); Phosphatidylethanolamine Biosynthesis PE(20:2(11Z,14Z)/20:4(5Z,8Z,11Z,14Z)) (SMP15478); Phosphatidylethanolamine Biosynthesis PE(20:2(11Z,14Z)/20:4(8Z,11Z,14Z,17Z)) (SMP15479); Phosphatidylethanolamine Biosynthesis PE(20:2(11Z,14Z)/20:5(5Z,8Z,11Z,14Z,17Z)) (SMP15480); Phosphatidylethanolamine Biosynthesis PE(20:2(11Z,14Z)/22:0) (SMP15481); Phosphatidylethanolamine Biosynthesis PE(20:2(11Z,14Z)/22:1(13Z)) (SMP15482); Phosphatidylethanolamine Biosynthesis PE(20:2(11Z,14Z)/22:2(13Z,16Z)) (SMP15483); Phosphatidylethanolamine Biosynthesis PE(20:2(11Z,14Z)/22:4(7Z,10Z,13Z,16Z)) (SMP15484); Phosphatidylethanolamine Biosynthesis PE(20:2(11Z,14Z)/22:5(4Z,7Z,10Z,13Z,16Z)) (SMP15485); Phosphatidylethanolamine Biosynthesis PE(20:2(11Z,14Z)/22:5(7Z,10Z,13Z,16Z,19Z)) (SMP15486); Phosphatidylethanolamine Biosynthesis PE(20:2(11Z,14Z)/22:6(4Z,7Z,10Z,13Z,16Z,19Z)) (SMP15487); Phosphatidylethanolamine Biosynthesis PE(20:2(11Z,14Z)/24:0) (SMP15488); Phosphatidylethanolamine Biosynthesis PE(20:2(11Z,14Z)/24:1(15Z)) (SMP15489); Phosphatidylethanolamine Biosynthesis PE(20:3(5Z,8Z,11Z)/14:0) (SMP15490); Phosphatidylethanolamine Biosynthesis PE(20:3(5Z,8Z,11Z)/14:1(9Z)) (SMP15491); Phosphatidylethanolamine Biosynthesis PE(20:3(5Z,8Z,11Z)/15:0) (SMP15492); Phosphatidylethanolamine Biosynthesis PE(20:3(5Z,8Z,11Z)/16:0) (SMP15493); Phosphatidylethanolamine Biosynthesis PE(20:3(5Z,8Z,11Z)/16:1(9Z)) (SMP15494); Phosphatidylethanolamine Biosynthesis PE(20:3(5Z,8Z,11Z)/18:0) (SMP15495); Phosphatidylethanolamine Biosynthesis PE(20:3(5Z,8Z,11Z)/18:1(11Z)) (SMP15496); Phosphatidylethanolamine Biosynthesis PE(20:3(5Z,8Z,11Z)/18:1(9Z)) (SMP15497); Phosphatidylethanolamine Biosynthesis PE(20:3(5Z,8Z,11Z)/18:2(9Z,12Z)) (SMP15498); Phosphatidylethanolamine Biosynthesis PE(20:3(5Z,8Z,11Z)/18:3(6Z,9Z,12Z)) (SMP15499); Phosphatidylethanolamine Biosynthesis PE(20:3(5Z,8Z,11Z)/18:3(9Z,12Z,15Z)) (SMP15500); Phosphatidylethanolamine Biosynthesis PE(20:3(5Z,8Z,11Z)/18:4(6Z,9Z,12Z,15Z)) (SMP15501); Phosphatidylethanolamine Biosynthesis PE(20:3(5Z,8Z,11Z)/20:0) (SMP15502); Phosphatidylethanolamine Biosynthesis PE(20:3(5Z,8Z,11Z)/20:1(11Z)) (SMP15503); Phosphatidylethanolamine Biosynthesis PE(20:3(5Z,8Z,11Z)/20:2(11Z,14Z)) (SMP15504); Phosphatidylethanolamine Biosynthesis PE(20:3(5Z,8Z,11Z)/20:3(5Z,8Z,11Z)) (SMP15505); Phosphatidylethanolamine Biosynthesis PE(20:3(5Z,8Z,11Z)/20:3(8Z,11Z,14Z)) (SMP15506); Phosphatidylethanolamine Biosynthesis PE(20:3(5Z,8Z,11Z)/20:4(5Z,8Z,11Z,14Z)) (SMP15507); Phosphatidylethanolamine Biosynthesis PE(20:3(5Z,8Z,11Z)/20:4(8Z,11Z,14Z,17Z)) (SMP15508); Phosphatidylethanolamine Biosynthesis PE(20:3(5Z,8Z,11Z)/20:5(5Z,8Z,11Z,14Z,17Z)) (SMP15509); Phosphatidylethanolamine Biosynthesis PE(20:3(5Z,8Z,11Z)/22:0) (SMP15510); Phosphatidylethanolamine Biosynthesis PE(20:3(5Z,8Z,11Z)/22:1(13Z)) (SMP15511); Phosphatidylethanolamine Biosynthesis PE(20:3(5Z,8Z,11Z)/22:2(13Z,16Z)) (SMP15512); Phosphatidylethanolamine Biosynthesis PE(20:3(5Z,8Z,11Z)/22:4(7Z,10Z,13Z,16Z)) (SMP15513); Phosphatidylethanolamine Biosynthesis PE(20:3(5Z,8Z,11Z)/22:5(4Z,7Z,10Z,13Z,16Z)) (SMP15514); Phosphatidylethanolamine Biosynthesis PE(20:3(5Z,8Z,11Z)/22:5(7Z,10Z,13Z,16Z,19Z)) (SMP15515); Phosphatidylethanolamine Biosynthesis PE(20:3(5Z,8Z,11Z)/22:6(4Z,7Z,10Z,13Z,16Z,19Z)) (SMP15516); Phosphatidylethanolamine Biosynthesis PE(20:3(5Z,8Z,11Z)/24:0) (SMP15517); Phosphatidylethanolamine Biosynthesis PE(20:3(5Z,8Z,11Z)/24:1(15Z)) (SMP15518); Phosphatidylethanolamine Biosynthesis PE(20:3(8Z,11Z,14Z)/14:0) (SMP15519); Phosphatidylethanolamine Biosynthesis PE(20:3(8Z,11Z,14Z)/14:1(9Z)) (SMP15520); Phosphatidylethanolamine Biosynthesis PE(20:3(8Z,11Z,14Z)/15:0) (SMP15521); Phosphatidylethanolamine Biosynthesis PE(20:3(8Z,11Z,14Z)/16:0) (SMP15522); Phosphatidylethanolamine Biosynthesis PE(20:3(8Z,11Z,14Z)/16:1(9Z)) (SMP15523); Phosphatidylethanolamine Biosynthesis PE(20:3(8Z,11Z,14Z)/18:0) (SMP15524); Phosphatidylethanolamine Biosynthesis PE(20:3(8Z,11Z,14Z)/18:1(11Z)) (SMP15525); Phosphatidylethanolamine Biosynthesis PE(20:3(8Z,11Z,14Z)/18:1(9Z)) (SMP15526); Phosphatidylethanolamine Biosynthesis PE(20:3(8Z,11Z,14Z)/18:2(9Z,12Z)) (SMP15527); Phosphatidylethanolamine Biosynthesis PE(20:3(8Z,11Z,14Z)/18:3(6Z,9Z,12Z)) (SMP15528); Phosphatidylethanolamine Biosynthesis PE(20:3(8Z,11Z,14Z)/18:3(9Z,12Z,15Z)) (SMP15529); Phosphatidylethanolamine Biosynthesis PE(20:3(8Z,11Z,14Z)/18:4(6Z,9Z,12Z,15Z)) (SMP15530); Phosphatidylethanolamine Biosynthesis PE(20:3(8Z,11Z,14Z)/20:0) (SMP15531); Phosphatidylethanolamine Biosynthesis PE(20:3(8Z,11Z,14Z)/20:1(11Z)) (SMP15532); Phosphatidylethanolamine Biosynthesis PE(20:3(8Z,11Z,14Z)/20:2(11Z,14Z)) (SMP15533); Phosphatidylethanolamine Biosynthesis PE(20:3(8Z,11Z,14Z)/20:3(5Z,8Z,11Z)) (SMP15534); Phosphatidylethanolamine Biosynthesis PE(20:3(8Z,11Z,14Z)/20:3(8Z,11Z,14Z)) (SMP15535); Phosphatidylethanolamine Biosynthesis PE(20:3(8Z,11Z,14Z)/20:4(5Z,8Z,11Z,14Z)) (SMP15536); Phosphatidylethanolamine Biosynthesis PE(20:3(8Z,11Z,14Z)/20:4(8Z,11Z,14Z,17Z)) (SMP15537); Phosphatidylethanolamine Biosynthesis PE(20:3(8Z,11Z,14Z)/20:5(5Z,8Z,11Z,14Z,17Z)) (SMP15538); Phosphatidylethanolamine Biosynthesis PE(20:3(8Z,11Z,14Z)/22:0) (SMP15539); Phosphatidylethanolamine Biosynthesis PE(20:3(8Z,11Z,14Z)/22:1(13Z)) (SMP15540); Phosphatidylethanolamine Biosynthesis PE(20:3(8Z,11Z,14Z)/22:2(13Z,16Z)) (SMP15541); Phosphatidylethanolamine Biosynthesis PE(20:3(8Z,11Z,14Z)/22:4(7Z,10Z,13Z,16Z)) (SMP15542); Phosphatidylethanolamine Biosynthesis PE(20:3(8Z,11Z,14Z)/22:5(4Z,7Z,10Z,13Z,16Z)) (SMP15543); Phosphatidylethanolamine Biosynthesis PE(20:3(8Z,11Z,14Z)/22:5(7Z,10Z,13Z,16Z,19Z)) (SMP15544); Phosphatidylethanolamine Biosynthesis PE(20:3(8Z,11Z,14Z)/22:6(4Z,7Z,10Z,13Z,16Z,19Z)) (SMP15545); Phosphatidylethanolamine Biosynthesis PE(20:3(8Z,11Z,14Z)/24:0) (SMP15546); Phosphatidylethanolamine Biosynthesis PE(20:3(8Z,11Z,14Z)/24:1(15Z)) (SMP15547); Phosphatidylethanolamine Biosynthesis PE(20:4(5Z,8Z,11Z,14Z)/14:0) (SMP15548); Phosphatidylethanolamine Biosynthesis PE(20:4(5Z,8Z,11Z,14Z)/14:1(9Z)) (SMP15549); Phosphatidylethanolamine Biosynthesis PE(20:4(5Z,8Z,11Z,14Z)/15:0) (SMP15550); Phosphatidylethanolamine Biosynthesis PE(20:4(5Z,8Z,11Z,14Z)/16:0) (SMP15551); Phosphatidylethanolamine Biosynthesis PE(20:4(5Z,8Z,11Z,14Z)/16:1(9Z)) (SMP15552); Phosphatidylethanolamine Biosynthesis PE(20:4(5Z,8Z,11Z,14Z)/18:0) (SMP15553)